A KEGG organism pathway
Organism: Bdellovibrio sp. ZAP7 (Prokaryotes > Bacteria > Bdellovibrionota > Bdellovibrio)
The steps and any description are KEGG's general ones. This genome's genes are matched to them by orthology.

## Reaction sequence 1
(1) Acetyl-CoA + Oxaloacetate <=> Citrate. Citrate + CoA <=> Acetyl-CoA + H2O + Oxaloacetate (R00351, EC 2.3.3.1, 2.3.3.5). Catalysed by citrate synthase: DOM22_02495; 2-methylcitrate synthase: DOM22_13390.
(2) Citrate <=> Isocitrate. Citrate <=> cis-Aconitate + H2O (R01325, EC 4.2.1.3). Catalysed by aconitate hydratase A / 2-methylisocitrate dehydratase: acnA (DOM22_03310), DOM22_05845. Then: Isocitrate <=> cis-Aconitate + H2O (R01900, EC 4.2.1.3). Catalysed by aconitate hydratase A / 2-methylisocitrate dehydratase: acnA, DOM22_05845. Alternatively: Citrate <=> Isocitrate (R01324, EC 4.2.1.3). Catalysed by aconitate hydratase A / 2-methylisocitrate dehydratase: acnA, DOM22_05845.
(3) Isocitrate => 2-Oxoglutarate. Isocitrate + NADP+ <=> Oxalosuccinate + NADPH + H+ (R01899, EC 1.1.1.42). Catalysed by isocitrate dehydrogenase: DOM22_18970. Then: Oxalosuccinate <=> 2-Oxoglutarate + CO2 (R00268, EC 1.1.1.42). Catalysed by isocitrate dehydrogenase: DOM22_18970. Alternatively: Isocitrate + NADP+ <=> 2-Oxoglutarate + CO2 + NADPH + H+ (R00267, EC 1.1.1.42). Catalysed by isocitrate dehydrogenase: DOM22_18970. Alternatively: Isocitrate + NAD+ <=> 2-Oxoglutarate + CO2 + NADH + H+ (R00709, EC 1.1.1.41). Catalysed by isocitrate dehydrogenase (NAD+): DOM22_14055.
(4) 2-Oxoglutarate + Enzyme N6-(lipoyl)lysine => [Dihydrolipoyllysine-residue succinyltransferase] S-succinyldihydrolipoyllysine. 2-Oxoglutarate + Thiamin diphosphate <=> 3-Carboxy-1-hydroxypropyl-ThPP + CO2 (R00621, EC 1.2.4.2). Catalysed by 2-oxoglutarate dehydrogenase E1 component: DOM22_06230. Then: 3-Carboxy-1-hydroxypropyl-ThPP + Enzyme N6-(lipoyl)lysine <=> [Dihydrolipoyllysine-residue succinyltransferase] S-succinyldihydrolipoyllysine + Thiamin diphosphate (R03316, EC 1.2.4.2). Catalysed by 2-oxoglutarate dehydrogenase E1 component: DOM22_06230. Alternatively: 2-Oxoglutarate + Enzyme N6-(lipoyl)lysine <=> [Dihydrolipoyllysine-residue succinyltransferase] S-succinyldihydrolipoyllysine + CO2 (R01700, EC 1.2.4.2). Catalysed by 2-oxoglutarate dehydrogenase E1 component: DOM22_06230.
(5) [Dihydrolipoyllysine-residue succinyltransferase] S-succinyldihydrolipoyllysine <=> Succinyl-CoA + Enzyme N6-(dihydrolipoyl)lysine. Succinyl-CoA + Enzyme N6-(dihydrolipoyl)lysine <=> CoA + [Dihydrolipoyllysine-residue succinyltransferase] S-succinyldihydrolipoyllysine (R02570, EC 2.3.1.61). Catalysed by 2-oxoglutarate dehydrogenase E2 component (dihydrolipoamide succinyltransferase): DOM22_06225.
(6) Enzyme N6-(dihydrolipoyl)lysine <=> Enzyme N6-(lipoyl)lysine. Enzyme N6-(dihydrolipoyl)lysine + NAD+ <=> Enzyme N6-(lipoyl)lysine + NADH + H+ (R07618, EC 1.8.1.4). Catalysed by dihydrolipoyl dehydrogenase: lpdA (DOM22_06180), lpdA (DOM22_16440).
(7) Succinyl-CoA <=> Succinate. ATP + Succinate + CoA <=> ADP + Orthophosphate + Succinyl-CoA (R00405, EC 6.2.1.5). Catalysed by succinyl-CoA synthetase alpha subunit: DOM22_19585; succinyl-CoA synthetase beta subunit: DOM22_19580. Alternatively: Succinyl-CoA + Acetate <=> Acetyl-CoA + Succinate (R10343, EC 2.8.3.18). Catalysed by succinyl-CoA:acetate CoA-transferase: DOM22_08640.
(8) Succinate <=> Fumarate. Quinone + Succinate <=> Hydroquinone + Fumarate (R02164, EC 1.3.5.1). Catalysed by succinate dehydrogenase flavoprotein subunit: DOM22_00105; succinate dehydrogenase iron-sulfur subunit: DOM22_00110; succinate dehydrogenase cytochrome b subunit: DOM22_00100.
(9) Fumarate <=> (S)-Malate. (S)-Malate <=> Fumarate + H2O (R01082, EC 4.2.1.2). Catalysed by fumarate hydratase, class I: DOM22_11645; fumarate hydratase, class II: fumC (DOM22_06960).
(10) (S)-Malate <=> Oxaloacetate. (S)-Malate + NAD+ <=> Oxaloacetate + NADH + H+ (R00342, EC 1.1.1.37). Catalysed by malate dehydrogenase: DOM22_07195.

## Reaction sequence 2
(1) Pyruvate + Thiamin diphosphate => 2-(alpha-Hydroxyethyl)thiamine diphosphate. Pyruvate + Thiamin diphosphate <=> 2-(alpha-Hydroxyethyl)thiamine diphosphate + CO2 (R00014, EC 1.2.4.1). Catalysed by pyruvate dehydrogenase E1 component: DOM22_01875.
(2) 2-(alpha-Hydroxyethyl)thiamine diphosphate + Enzyme N6-(lipoyl)lysine <=> [Dihydrolipoyllysine-residue acetyltransferase] S-acetyldihydrolipoyllysine + Thiamin diphosphate (R03270, EC 1.2.4.1). Catalysed by pyruvate dehydrogenase E1 component: DOM22_01875.
(3) [Dihydrolipoyllysine-residue acetyltransferase] S-acetyldihydrolipoyllysine <=> Acetyl-CoA + Enzyme N6-(dihydrolipoyl)lysine. Acetyl-CoA + Enzyme N6-(dihydrolipoyl)lysine <=> CoA + [Dihydrolipoyllysine-residue acetyltransferase] S-acetyldihydrolipoyllysine (R02569, EC 2.3.1.12). Catalysed by pyruvate dehydrogenase E2 component (dihydrolipoyllysine-residue acetyltransferase): DOM22_16435.
- Alternative to steps 1-3: Pyruvate => Acetyl-CoA. Pyruvate + CoA + NAD+ <=> Acetyl-CoA + CO2 + NADH + H+ (R00209, EC 1.2.1.104). Catalysed by pyruvate dehydrogenase E1 component: DOM22_01875; dihydrolipoyl dehydrogenase: lpdA; pyruvate dehydrogenase E2 component (dihydrolipoyllysine-residue acetyltransferase): DOM22_16435.
(4) Enzyme N6-(dihydrolipoyl)lysine <=> Enzyme N6-(lipoyl)lysine. Reaction R07618 (lpdA), as in step 6 of reaction sequence 1.

The pathway described above: Citrate cycle (TCA cycle) - Bdellovibrio sp. ZAP7
KEGG pathway bdz00020
Class: Metabolism > Carbohydrate metabolism

The citrate cycle (TCA cycle, Krebs cycle) is an important aerobic pathway for the final steps of the oxidation of carbohydrates and fatty acids. The cycle starts with acetyl-CoA, the activated form of acetate, derived from glycolysis and pyruvate oxidation for carbohydrates and from beta oxidation of fatty acids. The two-carbon acetyl group in acetyl-CoA is transferred to the four-carbon compound of oxaloacetate to form the six-carbon compound of citrate. In a series of reactions two carbons in citrate are oxidized to CO2 and the reaction pathway supplies NADH for use in the oxidative phosphorylation and other metabolic processes. The pathway also supplies important precursor metabolites including 2-oxoglutarate. At the end of the cycle the remaining four-carbon part is transformed back to oxaloacetate. According to the genome sequence data, many organisms seem to lack genes for the full cycle, but contain genes for specific segments.

## Modules complete in this genome
- Citrate cycle, first carbon oxidation, oxaloacetate => 2-oxoglutarate (M00010)
- Citrate cycle, second carbon oxidation, 2-oxoglutarate => oxaloacetate (M00011)
- Citrate cycle (TCA cycle, Krebs cycle) (M00009)
- Pyruvate oxidation, pyruvate => acetyl-CoA (M00307)
- Methylcitrate cycle (M00982)
